One subsystem of SRR9220565.asm1 (Gibbons-Lab/2021_microbiome_course_data), a genome-scale metabolic model of an organism or community that the file does not name: 6 reactions and 3 genes.
The model file names no subsystems; reactions are grouped by the subsystem or pathway that their identifiers have in BiGG, VMH, KEGG or MetaCyc, so a group may be only a fragment of its pathway.

- Arsenite [cytosol] + H+ [periplasm] → Arsenite [periplasm] + H+ [cytosol]. Arsenite transporter via proton antiport  periplasm, encoded by k141_71_16.
- Cadmium [cytosol] + H+ [periplasm] → Cadmium [extracellular space] + H+ [cytosol]. Cadmium  Cd2  transport out via proton antiport  cytosolexternal, encoded by k141_166_8.
- Cadmium [periplasm] + H+ [periplasm] → Cadmium [extracellular space] + H+ [cytosol]. Cadmium  Cd2  transport out via proton antiport  periplasmexternal, encoded by k141_166_8.
- Copper [cytosol] + H+ [periplasm] + Potassium [periplasm] → Copper [periplasm] + H+ [cytosol] + Potassium [cytosol]. Copper  Cu2  transport out via proton antiport  periplasm, encoded by k141_50_3.
- H+ [periplasm] + Zinc [cytosol] → H+ [cytosol] + Zinc [extracellular space]. Zinc  Zn2  transport out via proton antiport  cytosolexternal, encoded by k141_166_8.
- H+ [periplasm] + Zinc [periplasm] → H+ [cytosol] + Zinc [extracellular space]. Zinc  Zn2  transport out via proton antiport  periplasmexternal, encoded by k141_166_8.

Genes: k141_71_16, k141_166_8, k141_50_3

Subsystem: Heavy Metal Tolerance